A KEGG organism pathway
Organism: Flavobacterium alkalisoli (Prokaryotes > Bacteria > Bacteroidota > Flavobacterium) (part 1 of 2)
Derived from the reference map by orthology, which does not show that the pathway is active here.

Reaction sequence 1:
Step 1: L-Glutamate <=> L-Glutamyl-tRNA(Glu). tRNA(Glu) + L-Glutamate + ATP <=> L-Glutamyl-tRNA(Glu) + Diphosphate + AMP (R05578, EC 6.1.1.17). Catalysed by glutamyl-tRNA synthetase: FUA48_04135.
Step 2: L-Glutamyl-tRNA(Glu) <=> (S)-4-Amino-5-oxopentanoate. L-Glutamyl-tRNA(Glu) + NADPH + H+ <=> (S)-4-Amino-5-oxopentanoate + tRNA(Glu) + NADP+ (R04109, EC 1.2.1.70). Catalysed by glutamyl-tRNA reductase: hemA (FUA48_03700).
Step 3: (S)-4-Amino-5-oxopentanoate <=> 5-Aminolevulinate. 5-Aminolevulinate <=> (S)-4-Amino-5-oxopentanoate (R02272, EC 5.4.3.8). Catalysed by glutamate-1-semialdehyde 2,1-aminomutase: hemL (FUA48_00625).
Step 4: 5-Aminolevulinate <=> Porphobilinogen. 2 5-Aminolevulinate <=> Porphobilinogen + 2 H2O (R00036, EC 4.2.1.24). Catalysed by porphobilinogen synthase: hemB (FUA48_03650).
Step 5: Porphobilinogen <=> Hydroxymethylbilane. 4 Porphobilinogen + H2O <=> Hydroxymethylbilane + 4 Ammonia (R00084, EC 2.5.1.61). Catalysed by hydroxymethylbilane synthase: hemC (FUA48_03695).
Step 6: Hydroxymethylbilane <=> Uroporphyrinogen III. Hydroxymethylbilane <=> Uroporphyrinogen III + H2O (R03165, EC 4.2.1.75). Catalysed by uroporphyrinogen-III synthase: FUA48_03680, FUA48_05535.
Step 7: Uroporphyrinogen III <=> Coproporphyrinogen III. Uroporphyrinogen III <=> Coproporphyrinogen III + 4 CO2 (R03197, EC 4.1.1.37). Catalysed by uroporphyrinogen decarboxylase: hemE (FUA48_03675).
Step 8: Coproporphyrinogen III <=> Protoporphyrinogen IX. Coproporphyrinogen III + Oxygen <=> Protoporphyrinogen IX + 2 CO2 + 2 H2O (R03220, EC 1.3.3.3). Catalysed by coproporphyrinogen III oxidase: hemF (FUA48_03660). Alternatively: Coproporphyrinogen III + 2 S-Adenosyl-L-methionine <=> Protoporphyrinogen IX + 2 CO2 + 2 L-Methionine + 2 5'-Deoxyadenosine (R06895, EC 1.3.98.3). Catalysed by oxygen-independent coproporphyrinogen III oxidase: hemN (FUA48_15070).
Step 9: Protoporphyrinogen IX => Protoporphyrin. Protoporphyrinogen IX + 3 Acceptor <=> Protoporphyrin + 3 Reduced acceptor (R12605, EC 1.3.99.-). Catalysed by protoporphyrinogen IX oxidase: FUA48_03720.
Step 10: Protoporphyrin <=> Heme. Protoporphyrin + Fe2+ <=> Heme + 2 H+ (R00310, EC 4.98.1.1). Catalysed by protoporphyrin/coproporphyrin ferrochelatase: FUA48_03710.

Reaction sequence 2 (genes listed for only part of it):
Step 1: Geranylgeranyl diphosphate <=> Prephytoene diphosphate. 2 Geranylgeranyl diphosphate <=> Diphosphate + Prephytoene diphosphate (R02065, EC 2.5.1.32). Catalysed by 15-cis-phytoene synthase: FUA48_16900.
Step 2: Prephytoene diphosphate <=> 15-cis-Phytoene. Prephytoene diphosphate <=> Diphosphate + 15-cis-Phytoene (R04218, EC 2.5.1.32). Catalysed by 15-cis-phytoene synthase: FUA48_16900.
Step 3: 15-cis-Phytoene <=> 15,9'-dicis-Phytofluene. Reaction R09653. No gene is listed for this step.
Step 4: 15,9'-dicis-Phytofluene <=> 9,15,9'-tricis-zeta-Carotene. Reaction R09654. No gene is listed for this step.
Step 5: 9,15,9'-tricis-zeta-Carotene <=> 9,9'-dicis-zeta-Carotene. Reaction R09655. No gene is listed for this step.
Step 6: 9,9'-dicis-zeta-Carotene <=> 7,9,9'-tricis-Neurosporene. Reaction R09656. No gene is listed for this step.
Step 7: 7,9,9'-tricis-Neurosporene <=> 7,9,7',9'-tetracis-Lycopene. Reaction R09658. No gene is listed for this step.
Step 8: 7,9,7',9'-tetracis-Lycopene <=> Lycopene. Reaction R07512. No gene is listed for this step.
Step 9: From the product of step 2: 15-cis-Phytoene <=> all-trans-Phytofluene. 15-cis-Phytoene + Acceptor <=> all-trans-Phytofluene + Reduced acceptor (R09692, EC 1.3.99.28, 1.3.99.29, 1.3.99.31). Catalysed by phytoene desaturase: crtI (FUA48_16895).
Step 10: all-trans-Phytofluene <=> all-trans-zeta-Carotene. all-trans-Phytofluene + Acceptor <=> all-trans-zeta-Carotene + Reduced acceptor (R04787, EC 1.3.99.28, 1.3.99.29, 1.3.99.31). Catalysed by phytoene desaturase: crtI.
Step 11: all-trans-zeta-Carotene <=> all-trans-Neurosporene. all-trans-zeta-Carotene + Reduced acceptor + Oxygen <=> all-trans-Neurosporene + 2 H2O + Acceptor (R04798, EC 1.3.99.26, 1.3.99.28, 1.3.99.31). Catalysed by phytoene desaturase: crtI.
Step 12: all-trans-Neurosporene <=> Lycopene. all-trans-Neurosporene + Reduced acceptor + Oxygen <=> Lycopene + Acceptor + 2 H2O (R04800, EC 1.3.99.26, 1.3.99.31). Catalysed by phytoene desaturase: crtI.

Reaction sequence 3:
Step 1: D-Glucose 1-phosphate <=> dTDP-glucose. dTTP + D-Glucose 1-phosphate <=> Diphosphate + dTDP-glucose (R02328, EC 2.7.7.24). Catalysed by glucose-1-phosphate thymidylyltransferase: FUA48_03820, rfbA (FUA48_04010).
Step 2: dTDP-glucose <=> dTDP-4-oxo-6-deoxy-D-glucose. dTDP-glucose <=> dTDP-4-oxo-6-deoxy-D-glucose + H2O (R06513, EC 4.2.1.46). Catalysed by dTDP-glucose 4,6-dehydratase: FUA48_03955, rfbB (FUA48_04015).
Step 3: dTDP-4-oxo-6-deoxy-D-glucose <=> dTDP-4-dehydro-beta-L-rhamnose (R06514, EC 5.1.3.13). Catalysed by dTDP-4-dehydrorhamnose 3,5-epimerase: rfbC (FUA48_04005).
Step 4: dTDP-4-dehydro-beta-L-rhamnose <=> dTDP-L-rhamnose. dTDP-L-rhamnose + NADP+ <=> dTDP-4-dehydro-beta-L-rhamnose + NADPH + H+ (R02777, EC 1.1.1.133). Catalysed by dTDP-4-dehydrorhamnose reductase: rfbD (FUA48_04000).

Reaction sequence 4:
Step 1: Lycopene <=> gamma-Carotene (R05341, EC 5.5.1.19). Catalysed by lycopene beta-cyclase: FUA48_03535.
Step 2: gamma-Carotene <=> beta-Carotene (R03824, EC 5.5.1.19). Catalysed by lycopene beta-cyclase: FUA48_03535.
Step 3: beta-Carotene <=> beta-Cryptoxanthin. beta-Carotene + 2 Reduced ferredoxin + H+ + Oxygen <=> beta-Cryptoxanthin + 2 Oxidized ferredoxin + H2O (R07558, EC 1.14.15.24). Catalysed by beta-carotene 3-hydroxylase: FUA48_16905.
Step 4: beta-Cryptoxanthin <=> Zeaxanthin. beta-Cryptoxanthin + 2 Reduced ferredoxin + H+ + Oxygen <=> Zeaxanthin + 2 Oxidized ferredoxin + H2O (R07559, EC 1.14.15.24). Catalysed by beta-carotene 3-hydroxylase: FUA48_16905.

Reaction sequence 5:
Step 1: Dimethylallyl diphosphate + Isopentenyl diphosphate <=> Geranyl diphosphate. Dimethylallyl diphosphate + Isopentenyl diphosphate <=> Diphosphate + Geranyl diphosphate (R01658, EC 2.5.1.1). Catalysed by geranylgeranyl diphosphate synthase, type II: FUA48_02580.
Step 2: Geranyl diphosphate + Isopentenyl diphosphate <=> trans,trans-Farnesyl diphosphate. Geranyl diphosphate + Isopentenyl diphosphate <=> Diphosphate + trans,trans-Farnesyl diphosphate (R02003, EC 2.5.1.10). Catalysed by geranylgeranyl diphosphate synthase, type II: FUA48_02580.
Step 3: trans,trans-Farnesyl diphosphate + Isopentenyl diphosphate <=> Geranylgeranyl diphosphate. trans,trans-Farnesyl diphosphate + Isopentenyl diphosphate <=> Diphosphate + Geranylgeranyl diphosphate (R02061, EC 2.5.1.29). Catalysed by geranylgeranyl diphosphate synthase, type II: FUA48_02580.

Reaction sequence 6:
Step 1: L-Serine <=> O-Acetyl-L-serine. L-Serine + Acetyl-CoA <=> O-Acetyl-L-serine + CoA (R00586, EC 2.3.1.30). Catalysed by serine O-acetyltransferase: FUA48_09070.
Step 2: O-Acetyl-L-serine + Hydrogen sulfide <=> L-Cysteine. O-Acetyl-L-serine + Hydrogen sulfide <=> L-Cysteine + Acetate (R00897, EC 2.5.1.47). Catalysed by cysteine synthase: cysK (FUA48_09075).

Reaction sequence 7 (genes listed for only part of it):
Step 1: GTP <=> 2,5-Diamino-6-(5-phospho-D-ribosylamino)pyrimidin-4(3H)-one. GTP + 4 H2O <=> Formate + 2,5-Diamino-6-(5-phospho-D-ribosylamino)pyrimidin-4(3H)-one + 2 Orthophosphate (R00425, EC 3.5.4.25). Catalysed by 3,4-dihydroxy 2-butanone 4-phosphate synthase / GTP cyclohydrolase II: ribB (FUA48_14015).
Step 2: 2,5-Diamino-6-(5-phospho-D-ribosylamino)pyrimidin-4(3H)-one <=> 5-Amino-6-(5'-phosphoribosylamino)uracil. 2,5-Diamino-6-(5-phospho-D-ribosylamino)pyrimidin-4(3H)-one + H2O <=> 5-Amino-6-(5'-phosphoribosylamino)uracil + Ammonia (R03459, EC 3.5.4.26). Catalysed by diaminohydroxyphosphoribosylaminopyrimidine deaminase / 5-amino-6-(5-phosphoribosylamino)uracil reductase: ribD (FUA48_08270).
Step 3: 5-Amino-6-(5'-phosphoribosylamino)uracil <=> 5-Amino-6-(5'-phospho-D-ribitylamino)uracil. 5-Amino-6-(5'-phospho-D-ribitylamino)uracil + NADP+ <=> 5-Amino-6-(5'-phosphoribosylamino)uracil + NADPH + H+ (R03458, EC 1.1.1.193). Catalysed by diaminohydroxyphosphoribosylaminopyrimidine deaminase / 5-amino-6-(5-phosphoribosylamino)uracil reductase: ribD.
Step 4: 5-Amino-6-(5'-phospho-D-ribitylamino)uracil <=> 5-Amino-6-(1-D-ribitylamino)uracil. Reaction R07280. No gene is listed for this step.
Step 5: New starting compound: D-Ribulose 5-phosphate <=> L-3,4-Dihydroxybutan-2-one 4-phosphate. D-Ribulose 5-phosphate <=> L-3,4-Dihydroxybutan-2-one 4-phosphate + Formate (R07281, EC 4.1.99.12). Catalysed by 3,4-dihydroxy 2-butanone 4-phosphate synthase / GTP cyclohydrolase II: ribB.
Step 6: 5-Amino-6-(1-D-ribitylamino)uracil + L-3,4-Dihydroxybutan-2-one 4-phosphate <=> 6,7-Dimethyl-8-(D-ribityl)lumazine. 5-Amino-6-(1-D-ribitylamino)uracil + L-3,4-Dihydroxybutan-2-one 4-phosphate <=> 6,7-Dimethyl-8-(D-ribityl)lumazine + 2 H2O + Orthophosphate (R04457, EC 2.5.1.78). Catalysed by 6,7-dimethyl-8-ribityllumazine synthase: FUA48_08080.
Step 7: 6,7-Dimethyl-8-(D-ribityl)lumazine <=> Riboflavin. 2 6,7-Dimethyl-8-(D-ribityl)lumazine <=> Riboflavin + 5-Amino-6-(1-D-ribitylamino)uracil (R00066, EC 2.5.1.9). Catalysed by riboflavin synthase: FUA48_05050.
Step 8: Riboflavin <=> FMN. ATP + Riboflavin <=> ADP + FMN (R00549, EC 2.7.1.26). Catalysed by riboflavin kinase / FMN adenylyltransferase: FUA48_02780.
Step 9: FMN <=> FAD. ATP + FMN <=> Diphosphate + FAD (R00161, EC 2.7.7.2). Catalysed by riboflavin kinase / FMN adenylyltransferase: FUA48_02780.

Reaction sequence 8 (genes listed for only part of it):
Step 1: L-Aspartate <=> 4-Phospho-L-aspartate. ATP + L-Aspartate <=> ADP + 4-Phospho-L-aspartate (R00480, EC 2.7.2.4). Catalysed by aspartate kinase: FUA48_02280.
Step 2: 4-Phospho-L-aspartate <=> L-Aspartate 4-semialdehyde. L-Aspartate 4-semialdehyde + Orthophosphate + NADP+ <=> 4-Phospho-L-aspartate + NADPH + H+ (R02291, EC 1.2.1.11). Catalysed by aspartate-semialdehyde dehydrogenase: FUA48_05175.
Step 3: L-Aspartate 4-semialdehyde <=> (2S,4S)-4-Hydroxy-2,3,4,5-tetrahydrodipicolinate. L-Aspartate 4-semialdehyde + Pyruvate <=> (2S,4S)-4-Hydroxy-2,3,4,5-tetrahydrodipicolinate + H2O (R10147, EC 4.3.3.7). Catalysed by 4-hydroxy-tetrahydrodipicolinate synthase: FUA48_10300.
Step 4: (2S,4S)-4-Hydroxy-2,3,4,5-tetrahydrodipicolinate <=> 2,3,4,5-Tetrahydrodipicolinate. 2,3,4,5-Tetrahydrodipicolinate + NAD+ + H2O <=> (2S,4S)-4-Hydroxy-2,3,4,5-tetrahydrodipicolinate + NADH + H+ (R04198, EC 1.17.1.8). Catalysed by 4-hydroxy-tetrahydrodipicolinate reductase: dapB (FUA48_00370). Alternatively: 2,3,4,5-Tetrahydrodipicolinate + NADP+ + H2O <=> (2S,4S)-4-Hydroxy-2,3,4,5-tetrahydrodipicolinate + NADPH + H+ (R04199, EC 1.17.1.8). Catalysed by 4-hydroxy-tetrahydrodipicolinate reductase: dapB.
Step 5: 2,3,4,5-Tetrahydrodipicolinate <=> LL-2,6-Diaminoheptanedioate. Reaction R07613. No gene is listed for this step.
Step 6: LL-2,6-Diaminoheptanedioate <=> meso-2,6-Diaminoheptanedioate (R02735, EC 5.1.1.7). Catalysed by diaminopimelate epimerase: FUA48_00100.
Step 7: meso-2,6-Diaminoheptanedioate <=> L-Lysine. meso-2,6-Diaminoheptanedioate <=> L-Lysine + CO2 (R00451, EC 4.1.1.20). Catalysed by diaminopimelate decarboxylase: lysA (FUA48_15595).

Reaction sequence 9 (genes listed for only part of it):
Step 1: Chorismate <=> Isochorismate (R01717, EC 5.4.4.2). Catalysed by isochorismate synthase: FUA48_10900.
Step 2: Isochorismate <=> 2-Succinyl-5-enolpyruvyl-6-hydroxy-3-cyclohexene-1-carboxylate. Isochorismate + 2-Oxoglutarate <=> 2-Succinyl-5-enolpyruvyl-6-hydroxy-3-cyclohexene-1-carboxylate + CO2 (R08165, EC 2.2.1.9). Catalysed by 2-succinyl-5-enolpyruvyl-6-hydroxy-3-cyclohexene-1-carboxylate synthase: menD (FUA48_13635).
Step 3: 2-Succinyl-5-enolpyruvyl-6-hydroxy-3-cyclohexene-1-carboxylate <=> (1R,6R)-6-Hydroxy-2-succinylcyclohexa-2,4-diene-1-carboxylate. Reaction R08166. No gene is listed for this step.
Step 4: (1R,6R)-6-Hydroxy-2-succinylcyclohexa-2,4-diene-1-carboxylate <=> 2-Succinylbenzoate. Reaction R04031. No gene is listed for this step.
Step 5: 2-Succinylbenzoate <=> 2-Succinylbenzoyl-CoA. ATP + 2-Succinylbenzoate + CoA <=> AMP + Diphosphate + 2-Succinylbenzoyl-CoA (R04030, EC 6.2.1.26). Catalysed by o-succinylbenzoate---CoA ligase: FUA48_12170.
Step 6: 2-Succinylbenzoyl-CoA <=> 1,4-Dihydroxy-2-naphthoyl-CoA. 2-Succinylbenzoyl-CoA <=> 1,4-Dihydroxy-2-naphthoyl-CoA + H2O (R07263, EC 4.1.3.36). Catalysed by naphthoate synthase: FUA48_13655.
Step 7: 1,4-Dihydroxy-2-naphthoyl-CoA <=> 1,4-Dihydroxy-2-naphthoate. 1,4-Dihydroxy-2-naphthoyl-CoA + H2O <=> 1,4-Dihydroxy-2-naphthoate + CoA (R07262, EC 3.1.2.28). Catalysed by 1,4-dihydroxy-2-naphthoyl-CoA hydrolase: FUA48_10895.
Step 8: 1,4-Dihydroxy-2-naphthoate + all-trans-Polyprenyl diphosphate <=> Demethylmenaquinol. all-trans-Polyprenyl diphosphate + 1,4-Dihydroxy-2-naphthoate <=> Demethylmenaquinol + Diphosphate + CO2 (R10757, EC 2.5.1.74). Catalysed by 1,4-dihydroxy-2-naphthoate polyprenyltransferase: menA (FUA48_13670).
Step 9: Demethylmenaquinol <=> Menaquinol. Demethylmenaquinol + S-Adenosyl-L-methionine <=> Menaquinol + S-Adenosyl-L-homocysteine (R09736, EC 2.1.1.163). Catalysed by demethylmenaquinone methyltransferase / 2-methoxy-6-polyprenyl-1,4-benzoquinol methylase: ubiE (FUA48_06585).

Reaction sequence 10 (genes listed for only part of it):
Step 1: Phosphoenolpyruvate + D-Erythrose 4-phosphate <=> 2-Dehydro-3-deoxy-D-arabino-heptonate 7-phosphate. Reaction R01826. No gene is listed for this step.
Step 2: 2-Dehydro-3-deoxy-D-arabino-heptonate 7-phosphate <=> 3-Dehydroquinate. 2-Dehydro-3-deoxy-D-arabino-heptonate 7-phosphate <=> 3-Dehydroquinate + Orthophosphate (R03083, EC 4.2.3.4). Catalysed by 3-dehydroquinate synthase: aroB (FUA48_14570).
Step 3: 3-Dehydroquinate <=> 3-Dehydroshikimate. 3-Dehydroquinate <=> 3-Dehydroshikimate + H2O (R03084, EC 4.2.1.10). Catalysed by 3-dehydroquinate dehydratase II: aroQ (FUA48_08805).
Step 4: 3-Dehydroshikimate <=> Shikimate. Reaction R02413. No gene is listed for this step.
Step 5: Shikimate <=> Shikimate 3-phosphate. ATP + Shikimate <=> ADP + Shikimate 3-phosphate (R02412, EC 2.7.1.71). Catalysed by shikimate kinase: FUA48_16770.
Step 6: Shikimate 3-phosphate <=> 5-O-(1-Carboxyvinyl)-3-phosphoshikimate. Phosphoenolpyruvate + Shikimate 3-phosphate <=> Orthophosphate + 5-O-(1-Carboxyvinyl)-3-phosphoshikimate (R03460, EC 2.5.1.19). Catalysed by 3-phosphoshikimate 1-carboxyvinyltransferase: FUA48_06760.
Step 7: 5-O-(1-Carboxyvinyl)-3-phosphoshikimate <=> Chorismate. 5-O-(1-Carboxyvinyl)-3-phosphoshikimate <=> Chorismate + Orthophosphate (R01714, EC 4.2.3.5). Catalysed by chorismate synthase: aroC (FUA48_13890).

Reaction sequence 11 (genes listed for only part of it):
Step 1: Acetyl-CoA <=> Acetoacetyl-CoA. 2 Acetyl-CoA <=> CoA + Acetoacetyl-CoA (R00238, EC 2.3.1.9). Catalysed by acetyl-CoA C-acetyltransferase: FUA48_02305, FUA48_12555, FUA48_13060.
Step 2: Acetoacetyl-CoA + Acetyl-CoA <=> (S)-3-Hydroxy-3-methylglutaryl-CoA. (S)-3-Hydroxy-3-methylglutaryl-CoA + CoA <=> Acetyl-CoA + H2O + Acetoacetyl-CoA (R01978, EC 2.3.3.10). Catalysed by hydroxymethylglutaryl-CoA synthase: FUA48_04870.
Step 3: (S)-3-Hydroxy-3-methylglutaryl-CoA <=> (R)-Mevalonate. Reaction R02082. No gene is listed for this step.
Step 4: (R)-Mevalonate <=> (R)-5-Phosphomevalonate. ATP + (R)-Mevalonate <=> ADP + (R)-5-Phosphomevalonate (R02245, EC 2.7.1.36). Catalysed by mevalonate kinase: FUA48_01835.
Step 5: (R)-5-Phosphomevalonate <=> (R)-5-Diphosphomevalonate. Reaction R03245. No gene is listed for this step.
Step 6: (R)-5-Diphosphomevalonate <=> Isopentenyl diphosphate. ATP + (R)-5-Diphosphomevalonate <=> ADP + Orthophosphate + Isopentenyl diphosphate + CO2 (R01121, EC 4.1.1.33). Catalysed by diphosphomevalonate decarboxylase: mvaD (FUA48_01840).
Step 7: Isopentenyl diphosphate <=> Dimethylallyl diphosphate (R01123, EC 5.3.3.2). Catalysed by isopentenyl-diphosphate Delta-isomerase: FUA48_07785.

Reaction sequence 12 (genes listed for only part of it):
Step 1: Acetyl-CoA + Oxaloacetate <=> Citrate. Citrate + CoA <=> Acetyl-CoA + H2O + Oxaloacetate (R00351, EC 2.3.3.1). Catalysed by citrate synthase: FUA48_07520.
Step 2: Citrate <=> cis-Aconitate. Citrate <=> cis-Aconitate + H2O (R01325, EC 4.2.1.3). Catalysed by aconitate hydratase A / 2-methylisocitrate dehydratase: FUA48_00125.
Step 3: cis-Aconitate <=> Isocitrate. Isocitrate <=> cis-Aconitate + H2O (R01900, EC 4.2.1.3). Catalysed by aconitate hydratase A / 2-methylisocitrate dehydratase: FUA48_00125.
Step 4: Isocitrate <=> Glyoxylate. Reaction R00479. No gene is listed for this step.
Step 5: Acetyl-CoA + Glyoxylate => (S)-Malate. Reaction R00472 or R00473 then R10612. No gene is listed for this step.
Step 6: (S)-Malate <=> Oxaloacetate. (S)-Malate + NAD+ <=> Oxaloacetate + NADH + H+ (R00342, EC 1.1.1.37). Catalysed by malate dehydrogenase: FUA48_17410.

Reaction sequence 13 (genes listed for only part of it):
Step 1: L-Valine <=> 3-Methyl-2-oxobutanoic acid. L-Valine + 2-Oxoglutarate <=> 3-Methyl-2-oxobutanoic acid + L-Glutamate (R01214, EC 2.6.1.42). Catalysed by branched-chain amino acid aminotransferase: FUA48_08350, FUA48_16430.
Step 2: 3-Methyl-2-oxobutanoic acid <=> 2-Dehydropantoate. 5,10-Methylenetetrahydrofolate + 3-Methyl-2-oxobutanoic acid + H2O <=> Tetrahydrofolate + 2-Dehydropantoate (R01226, EC 2.1.2.11). Catalysed by 3-methyl-2-oxobutanoate hydroxymethyltransferase: panB (FUA48_13310).
Step 3: 2-Dehydropantoate <=> (R)-Pantoate. Reaction R02472. No gene is listed for this step.
Step 4: New starting compound: L-Aspartate <=> beta-Alanine. L-Aspartate <=> beta-Alanine + CO2 (R00489, EC 4.1.1.11). Catalysed by aspartate 1-decarboxylase: FUA48_02930; tyrosine decarboxylase / aspartate 1-decarboxylase: FUA48_14180.
Step 5: (R)-Pantoate + beta-Alanine <=> Pantothenate. ATP + (R)-Pantoate + beta-Alanine <=> AMP + Diphosphate + Pantothenate (R02473, EC 6.3.2.1). Catalysed by pantoate--beta-alanine ligase: FUA48_02925.

Reaction sequence 14 (genes listed for only part of it):
Step 1: L-Aspartate <=> 4-Phospho-L-aspartate. Reaction R00480 (FUA48_02280), as in step 1 of reaction sequence 8.
Step 2: 4-Phospho-L-aspartate <=> L-Aspartate 4-semialdehyde. Reaction R02291 (FUA48_05175), as in step 2 of reaction sequence 8.
Step 3: L-Aspartate 4-semialdehyde <=> L-Homoserine. L-Homoserine + NAD+ <=> L-Aspartate 4-semialdehyde + NADH + H+ (R01773, EC 1.1.1.3). Catalysed by homoserine dehydrogenase: FUA48_15655. Alternatively: L-Homoserine + NADP+ <=> L-Aspartate 4-semialdehyde + NADPH + H+ (R01775, EC 1.1.1.3). Catalysed by homoserine dehydrogenase: FUA48_15655.
Step 4: L-Homoserine <=> O-Phospho-L-homoserine. Reaction R01771. No gene is listed for this step.
Step 5: O-Phospho-L-homoserine <=> L-Threonine. Reaction R01466. No gene is listed for this step.

Reaction sequence 15 (genes listed for only part of it):
Step 1: Ammonia <=> L-Glutamine. ATP + L-Glutamate + Ammonia <=> ADP + Orthophosphate + L-Glutamine (R00253, EC 6.3.1.2). Catalysed by glutamine synthetase: FUA48_11590.
Step 2: L-Glutamine <=> Carbamoyl phosphate. 2 ATP + L-Glutamine + HCO3- + H2O <=> 2 ADP + Orthophosphate + L-Glutamate + Carbamoyl phosphate (R00575, EC 6.3.5.5). Catalysed by carbamoyl-phosphate synthase large subunit: carB (FUA48_09005); carbamoyl-phosphate synthase small subunit: carA (FUA48_07495).
Step 3: Carbamoyl phosphate <=> L-Citrulline. Reaction R01398. No gene is listed for this step.
Step 4: L-Citrulline <=> N-(L-Arginino)succinate. ATP + L-Citrulline + L-Aspartate <=> AMP + Diphosphate + N-(L-Arginino)succinate (R01954, EC 6.3.4.5). Catalysed by argininosuccinate synthase: FUA48_16340.
Step 5: N-(L-Arginino)succinate <=> L-Arginine. N-(L-Arginino)succinate <=> Fumarate + L-Arginine (R01086, EC 4.3.2.1). Catalysed by argininosuccinate lyase: argH (FUA48_16370).
Step 6: L-Arginine <=> CO2 + Ammonia. Reaction R13308. No gene is listed for this step.

Reaction sequence 16 (genes listed for only part of it):
Step 1: Lycopene <=> delta-Carotene. Reaction R06963. No gene is listed for this step.
Step 2: delta-Carotene <=> alpha-Carotene (R06962, EC 5.5.1.19). Catalysed by lycopene beta-cyclase: FUA48_03535.
Step 3: alpha-Carotene <=> Zeinoxanthin. alpha-Carotene + 2 Reduced ferredoxin + H+ + Oxygen <=> Zeinoxanthin + 2 Oxidized ferredoxin + H2O (R07530, EC 1.14.15.24). Catalysed by beta-carotene 3-hydroxylase: FUA48_16905.
Step 4: Zeinoxanthin <=> Lutein. Reaction R07531. No gene is listed for this step.

Further reactions:
- OPC8-CoA <=> trans-2-Enoyl-OPC8-CoA. OPC8-CoA + FAD <=> trans-2-Enoyl-OPC8-CoA + FADH2 (R07888, EC 1.3.3.6). Catalysed by acyl-CoA oxidase: FUA48_13700.
- OPC6-CoA <=> trans-2-Enoyl-OPC6-CoA. OPC6-CoA + FAD <=> trans-2-Enoyl-OPC6-CoA + FADH2 (R07892, EC 1.3.3.6). Catalysed by acyl-CoA oxidase: FUA48_13700.
- OPC4-CoA <=> trans-2-Enoyl-OPC4-CoA. OPC4-CoA + FAD <=> trans-2-Enoyl-OPC4-CoA + FADH2 (R07896, EC 1.3.3.6). Catalysed by acyl-CoA oxidase: FUA48_13700.
- (S)-3-Hydroxy-3-methylglutaryl-CoA <=> (R)-Mevalonate. (R)-Mevalonate + CoA + 2 NAD+ <=> (S)-3-Hydroxy-3-methylglutaryl-CoA + 2 NADH + 2 H+ (R02081, EC 1.1.1.88). Catalysed by hydroxymethylglutaryl-CoA reductase: FUA48_06450.
- (S)-3-Methyl-2-oxopentanoic acid <=> L-Isoleucine. L-Isoleucine + 2-Oxoglutarate <=> (S)-3-Methyl-2-oxopentanoic acid + L-Glutamate (R02199, EC 2.6.1.42). Catalysed by branched-chain amino acid aminotransferase: FUA48_08350, FUA48_16430.
- Hydrogen peroxide <=> Oxygen. 2 Hydrogen peroxide <=> Oxygen + 2 H2O (R00009, EC 1.11.1.6). Catalysed by catalase: FUA48_14790.
- Glycine <=> L-Serine. 5,10-Methylenetetrahydrofolate + Glycine + H2O <=> Tetrahydrofolate + L-Serine (R00945, EC 2.1.2.1). Catalysed by glycine hydroxymethyltransferase: FUA48_16325.
- Glycine <=> Ammonia. Glycine + Tetrahydrofolate + NAD+ <=> 5,10-Methylenetetrahydrofolate + Ammonia + CO2 + NADH + H+ (R01221, EC 1.4.1.27). Catalysed by glycine cleavage system P protein (glycine dehydrogenase): gcvP (FUA48_07110); dihydrolipoyl dehydrogenase: lpdA (FUA48_13950), lpdA (FUA48_14380); glycine cleavage system T protein (aminomethyltransferase): gcvT (FUA48_12390); glycine cleavage system H protein: gcvH (FUA48_06250).
- 2-Methoxy-6-all-trans-polyprenyl-1,4-benzoquinol <=> 5-Methoxy-2-methyl-3-(all-trans-polyprenyl)benzene-1,4-diol. S-Adenosyl-L-methionine + 2-Methoxy-6-all-trans-polyprenyl-1,4-benzoquinol <=> S-Adenosyl-L-homocysteine + 5-Methoxy-2-methyl-3-(all-trans-polyprenyl)benzene-1,4-diol (R09737, EC 2.1.1.201). Catalysed by demethylmenaquinone methyltransferase / 2-methoxy-6-polyprenyl-1,4-benzoquinol methylase: ubiE.
- 3,4-Dihydroxy-L-phenylalanine <=> 4,5-seco-Dopa. 3,4-Dihydroxy-L-phenylalanine + Oxygen <=> 4,5-seco-Dopa (R08836, EC 1.13.11.-). Catalysed by 4,5-DOPA dioxygenase extradiol: ygiD (FUA48_13645).
- D-Fructose 6-phosphate <=> D-Mannose 6-phosphate. D-Mannose 6-phosphate <=> D-Fructose 6-phosphate (R00772, EC 5.3.1.8). Catalysed by mannose-6-phosphate isomerase: FUA48_07795.
- D-Mannose 6-phosphate <=> D-Mannose 1-phosphate (R01818, EC 5.4.2.8). Catalysed by phosphomannomutase: glmM (FUA48_10830).
- D-Mannose 1-phosphate <=> GDP-mannose. GTP + D-Mannose 1-phosphate <=> Diphosphate + GDP-mannose (R00885, EC 2.7.7.13). Catalysed by mannose-1-phosphate guanylyltransferase: FUA48_07050.
- D-Glyceraldehyde 3-phosphate + Pyruvate <=> 1-Deoxy-D-xylulose 5-phosphate. Pyruvate + D-Glyceraldehyde 3-phosphate <=> 1-Deoxy-D-xylulose 5-phosphate + CO2 (R05636, EC 2.2.1.7). Catalysed by 1-deoxy-D-xylulose-5-phosphate synthase: FUA48_02195.
- Anthranilate <=> Anthraniloyl-CoA. ATP + Anthranilate + CoA <=> AMP + Diphosphate + Anthraniloyl-CoA (R00982, EC 6.2.1.32). Catalysed by 2-aminobenzoate-CoA ligase: FUA48_13800.
- Anthraniloyl-CoA <=> 2-Methylquinolin-4-ol. Anthraniloyl-CoA + 2 Malonyl-CoA <=> 2-Methylquinolin-4-ol + 3 CO2 + 3 CoA (R12049, EC 2.3.1.-). Catalysed by acyl carrier protein: FUA48_03155, FUA48_03220, FUA48_04795.
- L-Methionine <=> S-Adenosyl-L-methionine. Orthophosphate + Diphosphate + S-Adenosyl-L-methionine <=> ATP + L-Methionine + H2O (R00177, EC 2.5.1.6). Catalysed by S-adenosylmethionine synthetase: FUA48_06670.
- ADP-glucose <=> Amylose. ADP-glucose + Amylose <=> ADP + Amylose (R02421, EC 2.4.1.21). Catalysed by starch synthase: FUA48_02920.
- Chorismate <=> Anthranilate. Chorismate + Ammonia <=> Anthranilate + Pyruvate + H2O (R00985, EC 4.1.3.27). Catalysed by anthranilate synthase component II: FUA48_09065.
- Chorismate <=> Anthranilate. Chorismate + L-Glutamine <=> Anthranilate + Pyruvate + L-Glutamate (R00986, EC 4.1.3.27). Catalysed by anthranilate synthase component II: FUA48_09065.
- Canthaxanthin <=> Phoenicoxanthin. Canthaxanthin + 2 Reduced ferredoxin + H+ + Oxygen <=> Phoenicoxanthin + 2 Oxidized ferredoxin + H2O (R07568, EC 1.14.15.24). Catalysed by beta-carotene 3-hydroxylase: FUA48_16905.
- Phoenicoxanthin <=> Astaxanthin. Phoenicoxanthin + 2 Reduced ferredoxin + H+ + Oxygen <=> Astaxanthin + 2 Oxidized ferredoxin + H2O (R07572, EC 1.14.15.24). Catalysed by beta-carotene 3-hydroxylase: FUA48_16905.
- Chorismate <=> Prephenate (R01715, EC 5.4.99.5). Catalysed by chorismate mutase: FUA48_06710.
- Phenylpyruvate <=> L-Phenylalanine. L-Phenylalanine + 2-Oxoglutarate <=> Phenylpyruvate + L-Glutamate (R00694, EC 2.6.1.1). Catalysed by aspartate aminotransferase: FUA48_01505, FUA48_17340.
- L-Ornithine <=> D-Ornithine (R00672, EC 5.1.1.12). Catalysed by ornithine racemase: FUA48_00055.
- L-Histidine => Hercynine. L-Histidine + 3 S-Adenosyl-L-methionine + H+ <=> Hercynine + 3 S-Adenosyl-L-homocysteine (R01169, EC 2.1.1.44). Catalysed by L-histidine Nalpha-methyltransferase: FUA48_04405.
- trans,trans-Farnesyl diphosphate <=> di-trans,poly-cis-Undecaprenyl diphosphate. trans,trans-Farnesyl diphosphate + 8 Isopentenyl diphosphate <=> di-trans,poly-cis-Undecaprenyl diphosphate + 8 Diphosphate (R06447, EC 2.5.1.31). Catalysed by undecaprenyl diphosphate synthase: FUA48_01730.
- trans,trans-Farnesyl diphosphate <=> all-trans-Octaprenyl diphosphate. trans,trans-Farnesyl diphosphate + 5 Isopentenyl diphosphate <=> all-trans-Octaprenyl diphosphate + 5 Diphosphate (R09248, EC 2.5.1.90). Catalysed by octaprenyl-diphosphate synthase: FUA48_01375.
- Acyl-carrier protein + Malonyl-CoA <=> Malonyl-[acyl-carrier protein]. Malonyl-CoA + Acyl-carrier protein <=> CoA + Malonyl-[acyl-carrier protein] (R01626, EC 2.3.1.39). Catalysed by [acyl-carrier-protein] S-malonyltransferase: fabD (FUA48_01545).
- Acetyl-CoA <=> Malonyl-CoA. ATP + Acetyl-CoA + HCO3- <=> ADP + Orthophosphate + Malonyl-CoA (R00742, EC 6.4.1.2). Catalysed by acetyl-CoA carboxylase, biotin carboxylase subunit: accC (FUA48_05080); acetyl-CoA carboxylase carboxyl transferase subunit alpha: FUA48_16725; acetyl-CoA carboxylase carboxyl transferase subunit beta: accD (FUA48_06560); acetyl-CoA carboxylase biotin carboxyl carrier protein: accB (FUA48_05075).
- Acetaldehyde <=> Acetate. Acetaldehyde + NAD+ + H2O <=> Acetate + NADH + H+ (R00710, EC 1.2.1.3). Catalysed by aldehyde dehydrogenase (NAD+): FUA48_03515.

Name of this pathway: Biosynthesis of secondary metabolites - Flavobacterium alkalisoli
KEGG pathway fak01110
Class: Pathway map
